AGORA 1.03 Bifidobacterium breve HPH0326: Vitamin B2 metabolism
Organism: Bifidobacterium breve HPH0326
6 reactions and 8 genes.

1. Ferroxidase, EC 1.16.3.1
   4 Fe2+ + 4 H+ + O2 -> 4 Fe3+ + 2 H2O  (cytosol)
   Genes: 6666666.58908.peg.87 or 6666666.58908.peg.113

2. GTP diphosphokinase, EC 2.7.6.5
   ATP + GTP -> AMP + Guanosine 3-diphosphate 5-triphosphate + H+  (cytosol)
   Genes: 6666666.58908.peg.1504 or 6666666.58908.peg.1470

3. 5-Nucleotidase (dTMP), EC 3.1.3.35, 3.1.3.5, 3.1.3.89
   H2O + NMN -> phosphate + N-Ribosylnicotinamide  (cytosol)
   Genes: 6666666.58908.peg.840

4. Riboflavin Kinase, EC 2.7.1.26
   ATP + Riboflavin -> ADP + FMN + H+  (cytosol)
   Genes: 6666666.58908.peg.1093 and 6666666.58908.peg.1093

5. FMN Adenylyltransferase, EC 2.7.7.2
   ATP + FMN + H+ -> FAD + Diphosphate  (cytosol)
   Genes: 6666666.58908.peg.1093 and 6666666.58908.peg.1093

6. FMN reductase, EC 1.5.1.-, 1.5.1.38, 1.5.1.39
   FMN + H+ + NADPH -> Reduced FMN + NADP+  (cytosol)
   Genes: 6666666.58908.peg.1361 or 6666666.58908.peg.1360

Genes: 6666666.58908.peg.87, 6666666.58908.peg.113, 6666666.58908.peg.1093, 6666666.58908.peg.1361, 6666666.58908.peg.1360, 6666666.58908.peg.1504, 6666666.58908.peg.1470, 6666666.58908.peg.840